Alanine, aspartate and glutamate metabolism in Acinetobacter junii
Subsystem of KBase model GCF_001941805.1, a genome-scale metabolic model of Acinetobacter junii. It holds 15 reactions and 18 genes.
The model file names no subsystems; reactions are grouped by the subsystem or pathway that their identifiers have in BiGG, VMH, KEGG or MetaCyc, so a group may be only a fragment of its pathway.

reaction | equation | compartment | EC | gene rule | PMID
(S)-1-pyrroline-5-carboxylate:NAD+ oxidoreductase | 2 H2O + NAD + 1-Pyrroline-5-carboxylate <-> NADH + L-Glutamate + H+ | cytosol | 1.5.1.12 | BVL33_RS08905 | -
L-glutamine:D-fructose-6-phosphate isomerase (deaminating) | L-Glutamine + D-fructose-6-phosphate <-> L-Glutamate + D-Glucosamine phosphate | cytosol | 2.6.1.16 | BVL33_RS01755 | -
L-Glutamate:NAD+ oxidoreductase (deaminating) | H2O + NAD + L-Glutamate <-> NADH + NH3 + 2-Oxoglutarate + H+ | cytosol | 1.4.1.2, 1.4.1.3, 1.4.1.4 | BVL33_RS08305 and BVL33_RS06515 | -
4-Aminobutanoate:2-oxoglutarate aminotransferase | 2-Oxoglutarate + GABA <-> L-Glutamate + 4-Oxobutanoate | cytosol | 2.6.1.19 | BVL33_RS02410 | -
L-Glutamate:ammonia ligase (ADP-forming) | ATP + NH3 + L-Glutamate -> ADP + Phosphate + L-Glutamine + H+ | cytosol | 6.3.1.2 | BVL33_RS12475 | -
L-Glutamine amidohydrolase | H2O + L-Glutamine -> NH3 + L-Glutamate | cytosol | 3.5.1.2, 3.5.1.38, 6.3.5.4 | BVL33_RS06125 | -
L-Glutamate:NADP+ oxidoreductase (deaminating) | H2O + NADP + L-Glutamate <-> NADPH + NH3 + 2-Oxoglutarate + H+ | cytosol | 1.4.1.3, 1.4.1.4 | BVL33_RS12795 and BVL33_RS08305 and BVL33_RS06515 | -
L-Aspartate:2-oxoglutarate aminotransferase | 2-Oxoglutarate + L-Aspartate <-> L-Glutamate + Oxaloacetate | cytosol | 2.6.1.1 | BVL33_RS01655 and BVL33_RS11515 and BVL33_RS07125 | -
L-Glutamate:NADP+ oxidoreductase (transaminating) | NADP + 2 L-Glutamate <-> NADPH + 2-Oxoglutarate + L-Glutamine + H+ | cytosol | 1.4.1.13 | BVL33_RS02855 and BVL33_RS02850 | -
L-aspartate:L-glutamine amido-ligase (AMP-forming) | H2O + ATP + L-Aspartate + L-Glutamine -> PPi + AMP + L-Glutamate + 2 H+ + L-Asparagine | cytosol | 6.3.5.4 | - | -
L-Asparagine amidohydrolase | H2O + L-Asparagine -> NH3 + L-Aspartate | cytosol | 3.5.1.1, 3.5.1.38 | BVL33_RS11525 | -
L-Aspartic acid:oxygen oxidoreductase (deaminating) | H2O + O2 + L-Aspartate -> NH3 + H2O2 + Oxaloacetate | cytosol | 1.4.3.16, 1.4.3.2 | BVL33_RS07055 | -
L-Citrulline:L-aspartate ligase (AMP-forming) | ATP + L-Aspartate + Citrulline <-> PPi + AMP + 2 H+ + L-Argininosuccinate | cytosol | 6.3.4.5 | BVL33_RS08085 | -
2-(Nomega-L-arginino)succinate arginine-lyase (fumarate-forming) | L-Argininosuccinate <-> L-Arginine + Fumarate | cytosol | 4.3.2.1 | BVL33_RS16115 | -
L-Aspartate ammonia-lyase | L-Aspartate <-> NH3 + Fumarate | cytosol | 3.5.1.38, 4.3.1.1 | BVL33_RS13325 | -

Genes: BVL33_RS07055, BVL33_RS16115, BVL33_RS01755, BVL33_RS08905, BVL33_RS08305, BVL33_RS06515, BVL33_RS02410, BVL33_RS12475, BVL33_RS06125, BVL33_RS12795, BVL33_RS01655, BVL33_RS11515, BVL33_RS07125, BVL33_RS08085, BVL33_RS02855, BVL33_RS02850, BVL33_RS11525, BVL33_RS13325